D-Glutamine and D-glutamate metabolism in Streptococcus suis BM407
Subsystem of 568814.3 (emmamglass/PATHGENN), a genome-scale metabolic model of Streptococcus suis BM407. It holds 3 reactions and 4 genes.
The model file names no subsystems; reactions are grouped by the subsystem or pathway that their identifiers have in BiGG, VMH, KEGG or MetaCyc, so a group may be only a fragment of its pathway.
The model names genes by KEGG entries, such as ssb:SSUBM407_1603. These are probably homologs, not this organism's own genes.

reaction | equation | compartment | EC | gene rule | PMID
UDP-N-acetylmuramate:L-alanine ligase (ADP-forming) | UDP-MurNAc + ATP + L-Alanine -> UDP-N-acetylmuramoyl-L-alanine + ADP + Phosphate + H+ | cytosol | 6.3.2.8 | ssb:SSUBM407_1603 or metz:METMT2_0819 | -
UDP-N-acetylmuramoyl-L-alanine:D-glutamate ligase(ADP-forming) | UDP-N-acetylmuramoyl-L-alanine + ATP + D-Glutamate -> UDP-N-acetylmuramoyl-L-alanyl-D-glutamate + ADP + Phosphate + H+ | cytosol | 6.3.2.9 | ssf:SSUA7_0434 | -
Glutamate Racemase | L-Glutamate <-> D-Glutamate | cytosol | 5.1.1.3 | ssb:SSUBM407_1591 | -

Genes: ssb:SSUBM407_1603, metz:METMT2_0819, ssb:SSUBM407_1591, ssf:SSUA7_0434